A KEGG organism pathway
Organism: Flavobacterium collinsii (Prokaryotes > Bacteria > Bacteroidota > Flavobacterium)
The steps and any description are KEGG's general ones. This genome's genes are matched to them by orthology.

## Reaction sequence 1
(1) D-Ribulose 5-phosphate => D-Arabinose 5-phosphate. D-Arabinose 5-phosphate <=> D-Ribulose 5-phosphate (R01530, EC 5.3.1.13). Catalysed by arabinose-5-phosphate isomerase: kdsD (TRV642_0288).
(2) D-Arabinose 5-phosphate => 3-Deoxy-D-manno-octulosonate 8-phosphate. 3-Deoxy-D-manno-octulosonate 8-phosphate + Orthophosphate <=> Phosphoenolpyruvate + D-Arabinose 5-phosphate + H2O (R03254, EC 2.5.1.55). Catalysed by 2-dehydro-3-deoxyphosphooctonate aldolase (KDO 8-P synthase): kdsA (TRV642_2880).
(3) 3-Deoxy-D-manno-octulosonate 8-phosphate => 3-Deoxy-D-manno-octulosonate. 3-Deoxy-D-manno-octulosonate 8-phosphate + H2O <=> 3-Deoxy-D-manno-octulosonate + Orthophosphate (R03350, EC 3.1.3.45). Catalysed by 3-deoxy-D-manno-octulosonate 8-phosphate phosphatase (KDO 8-P phosphatase): TRV642_3147.
(4) 3-Deoxy-D-manno-octulosonate => CMP-3-deoxy-D-manno-octulosonate. CTP + 3-Deoxy-D-manno-octulosonate <=> Diphosphate + CMP-3-deoxy-D-manno-octulosonate (R03351, EC 2.7.7.38). Catalysed by 3-deoxy-manno-octulosonate cytidylyltransferase (CMP-KDO synthetase): kdsB (TRV642_4154).

## Reaction sequence 2
(1) D-Glucose 1-phosphate => dTDP-glucose. dTTP + D-Glucose 1-phosphate <=> Diphosphate + dTDP-glucose (R02328, EC 2.7.7.24). Catalysed by glucose-1-phosphate thymidylyltransferase: rfbA (TRV642_0327), TRV642_1057, glgC (TRV642_2581).
(2) dTDP-glucose => dTDP-4-oxo-6-deoxy-D-glucose. dTDP-glucose <=> dTDP-4-oxo-6-deoxy-D-glucose + H2O (R06513, EC 4.2.1.46). Catalysed by dTDP-glucose 4,6-dehydratase: rfbB (TRV642_0351), TRV642_1026.
(3) dTDP-4-oxo-6-deoxy-D-glucose <=> dTDP-4-dehydro-beta-L-rhamnose (R06514, EC 5.1.3.13). Catalysed by dTDP-4-dehydrorhamnose 3,5-epimerase: rfbC (TRV642_0329).
(4) dTDP-4-dehydro-beta-L-rhamnose => dTDP-L-rhamnose. dTDP-L-rhamnose + NADP+ <=> dTDP-4-dehydro-beta-L-rhamnose + NADPH + H+ (R02777, EC 1.1.1.133). Catalysed by dTDP-4-dehydrorhamnose reductase: TRV642_0328.

## Reaction sequence 3
(1) UDP-N-acetyl-alpha-D-glucosamine => UDP-N-acetyl-2-amino-2-deoxy-D-glucuronate. UDP-N-acetyl-alpha-D-glucosamine + 2 NAD+ + H2O <=> UDP-N-acetyl-2-amino-2-deoxy-D-glucuronate + 2 NADH + 2 H+ (R00421, EC 1.1.1.136). Catalysed by UDP-N-acetyl-D-glucosamine/UDP-N-acetyl-D-galactosamine dehydrogenase: vipA (TRV642_0347), vipA (TRV642_0353).
(2) UDP-N-acetyl-2-amino-2-deoxy-D-glucuronate <=> UDP-N-acetyl-D-galactosaminuronic acid (R08706, EC 5.1.3.45). Catalysed by UDP-N-acetylglucosamine/UDP-N-acetyl-alpha-D-glucosaminouronate 4-epimerase: vipB (TRV642_0348), vipB (TRV642_0356).
(3) From the substrate of step 1: UDP-N-acetyl-alpha-D-glucosamine <=> UDP-N-acetyl-D-galactosamine (R00418, EC 5.1.3.7). Catalysed by UDP-N-acetylglucosamine/UDP-N-acetyl-alpha-D-glucosaminouronate 4-epimerase: vipB.
(4) UDP-N-acetyl-D-galactosamine => UDP-N-acetyl-D-galactosaminuronic acid. UDP-N-acetyl-D-galactosamine + 2 NAD+ + H2O <=> UDP-N-acetyl-D-galactosaminuronic acid + 2 NADH + 2 H+ (R06894, EC 1.1.1.-). Catalysed by UDP-N-acetyl-D-glucosamine/UDP-N-acetyl-D-galactosamine dehydrogenase: vipA.

## Reaction sequence 4
(1) D-Fructose 6-phosphate <=> D-Mannose 6-phosphate. D-Mannose 6-phosphate <=> D-Fructose 6-phosphate (R00772, EC 5.3.1.8). Catalysed by mannose-6-phosphate isomerase: TRV642_0273, TRV642_1930.
(2) D-Mannose 6-phosphate <=> D-Mannose 1-phosphate (R01818, EC 5.4.2.8). Catalysed by phosphomannomutase: TRV642_4145.
(3) D-Mannose 1-phosphate => GDP-mannose. GTP + D-Mannose 1-phosphate <=> Diphosphate + GDP-mannose (R00885, EC 2.7.7.13). Catalysed by mannose-1-phosphate guanylyltransferase: TRV642_0352.

## Reaction sequence 5
(1) alpha-D-Galactose => alpha-D-Galactose 1-phosphate. ATP + alpha-D-Galactose <=> ADP + alpha-D-Galactose 1-phosphate (R01092, EC 2.7.1.6). Catalysed by galactokinase: galK (TRV642_1111), TRV642_2580.
(2) alpha-D-Galactose 1-phosphate => UDP-alpha-D-galactose. UDP-glucose + alpha-D-Galactose 1-phosphate <=> D-Glucose 1-phosphate + UDP-alpha-D-galactose (R00955, EC 2.7.7.12). Catalysed by UDPglucose--hexose-1-phosphate uridylyltransferase: galT (TRV642_1110).

## Reaction sequence 6
(1) UDP-glucose <=> UDP-alpha-D-galactose (R00291, EC 5.1.3.2). Catalysed by UDP-glucose 4-epimerase: galE (TRV642_1780).
(2) UDP-alpha-D-galactose <=> UDP-alpha-D-galactofuranose (R00505, EC 5.4.99.9). Catalysed by UDP-galactopyranose mutase: glf (TRV642_2700).

## Reaction sequence 7 (genes listed for only part of it)
(1) D-Fructose 6-phosphate => D-Glucosamine 6-phosphate. L-Glutamine + D-Fructose 6-phosphate <=> L-Glutamate + D-Glucosamine 6-phosphate (R00768, EC 2.6.1.16). Catalysed by glutamine---fructose-6-phosphate transaminase (isomerizing): glmS (TRV642_0828).
(2) D-Glucosamine 6-phosphate => alpha-D-Glucosamine 1-phosphate. Reaction R02060. No gene is listed for this step.
(3) alpha-D-Glucosamine 1-phosphate => N-Acetyl-alpha-D-glucosamine 1-phosphate. Reaction R05332. No gene is listed for this step.
(4) N-Acetyl-alpha-D-glucosamine 1-phosphate => UDP-N-acetyl-alpha-D-glucosamine. Reaction R00416. No gene is listed for this step.
(5) UDP-N-acetyl-alpha-D-glucosamine => UDP-N-acetyl-3-(1-carboxyvinyl)-D-glucosamine. Phosphoenolpyruvate + UDP-N-acetyl-alpha-D-glucosamine <=> UDP-N-acetyl-3-(1-carboxyvinyl)-D-glucosamine + Orthophosphate (R00660, EC 2.5.1.7). Catalysed by UDP-N-acetylglucosamine 1-carboxyvinyltransferase: murA (TRV642_0150).
(6) UDP-N-acetyl-3-(1-carboxyvinyl)-D-glucosamine => UDP-N-acetylmuramate. UDP-N-acetylmuramate + NAD+ <=> UDP-N-acetyl-3-(1-carboxyvinyl)-D-glucosamine + NADH + H+ (R03191, EC 1.3.1.98). Catalysed by UDP-N-acetylmuramate dehydrogenase: murB (TRV642_0222). Alternatively: UDP-N-acetylmuramate + NADP+ <=> UDP-N-acetyl-3-(1-carboxyvinyl)-D-glucosamine + NADPH + H+ (R03192, EC 1.3.1.98). Catalysed by UDP-N-acetylmuramate dehydrogenase: murB.

## Reaction sequence 8 (genes listed for only part of it)
(1) alpha-D-Glucose => alpha-D-Glucose 6-phosphate. ATP + alpha-D-Glucose <=> ADP + alpha-D-Glucose 6-phosphate (R01786, EC 2.7.1.2). Catalysed by glucokinase: TRV642_4551.
(2) alpha-D-Glucose 6-phosphate => D-Glucose 1-phosphate. D-Glucose 1-phosphate <=> alpha-D-Glucose 6-phosphate (R00959, EC 5.4.2.2). Catalysed by phosphoglucomutase: pgcA (TRV642_0130).
(3) D-Glucose 1-phosphate => UDP-glucose. Reaction R00289. No gene is listed for this step.

## Further reactions
* UDP-2-acetamido-2-deoxy-alpha-D-ribo-hex-3-uluronate => UDP-2-acetamido-3-amino-2,3-dideoxy-alpha-D-glucuronate. UDP-2-acetamido-2-deoxy-alpha-D-ribo-hex-3-uluronate + L-Glutamate <=> UDP-2-acetamido-3-amino-2,3-dideoxy-alpha-D-glucuronate + 2-Oxoglutarate (R10141, EC 2.6.1.98). Catalysed by UDP-2-acetamido-2-deoxy-ribo-hexuluronate aminotransferase: wbpE (TRV642_1779).
* 1,6-Anhydro-N-acetyl-beta-muramate => N-Acetylmuramic acid 6-phosphate. ATP + 1,6-Anhydro-N-acetyl-beta-muramate + H2O <=> ADP + N-Acetylmuramic acid 6-phosphate (R12755, EC 2.7.1.170). Catalysed by anhydro-N-acetylmuramic acid kinase: anmK (TRV642_2251).
* dTDP-4-oxo-6-deoxy-D-glucose => dTDP-4-amino-4,6-dideoxy-D-galactose. dTDP-4-amino-4,6-dideoxy-D-galactose + 2-Oxoglutarate <=> dTDP-4-oxo-6-deoxy-D-glucose + L-Glutamate (R04438, EC 2.6.1.59). Catalysed by dTDP-4-amino-4,6-dideoxygalactose transaminase: wecE (TRV642_0322).
* UDP-glucose => UDP-glucuronate. UDP-glucose + H2O + 2 NAD+ <=> UDP-glucuronate + 2 NADH + 2 H+ (R00286, EC 1.1.1.22). Catalysed by UDPglucose 6-dehydrogenase: rkpK (TRV642_0355).
* UDP-N-acetyl-alpha-D-glucosamine <=> UDP-N-acetyl-D-mannosamine (R00420, EC 5.1.3.14). Catalysed by UDP-N-acetylglucosamine 2-epimerase (non-hydrolysing): wecB (TRV642_1028).
* D-Glucose 1-phosphate => ADP-glucose. ATP + D-Glucose 1-phosphate <=> Diphosphate + ADP-glucose (R00948, EC 2.7.7.27). Catalysed by glucose-1-phosphate adenylyltransferase: glgC (TRV642_3506).
* alpha-D-Glucose 6-phosphate <=> D-Fructose 6-phosphate (R13199, EC 5.3.1.9). Catalysed by glucose-6-phosphate isomerase: pgi (TRV642_0741).
* UDP-L-arabinose <=> UDP-L-arabinofuranose (R09009, EC 5.4.99.9). Catalysed by UDP-galactopyranose mutase: glf.

Name of this pathway: Biosynthesis of nucleotide sugars - Flavobacterium collinsii
KEGG pathway fcs01250
Class: Pathway map

## Modules complete in this genome
* CMP-KDO biosynthesis, ribulose-5P => CMP-KDO (M00063)
* UDP-Gal biosynthesis, Gal => UDP-Gal (M00554)
* dTDP-L-Rha biosynthesis, Glc-1P => dTDP-L-Rha (M00793)
* UDP-GalNAcA biosynthesis, UDP-GlcNAc => UDP-GalNAcA (M01036)
* UDP-Galf biosynthesis, UDP-Glc => UDP-Galf (M01004)
* GDP-Man biosynthesis, Fru-6P => GDP-Man (M01000)
